Cardiolipin Biosynthesis CL(18:1(9Z)/18:1(9Z)/18:4(6Z,9Z,12Z,15Z)/20:2(11Z,14Z)) (SMP0214659)

Organism: Homo sapiens
Category: Metabolite Pathway / Metabolic

Summary
Cardiolipin (CL) is an important component of the inner mitochondrial membrane where it constitutes about 20% of the total lipid composition. It is essential for the optimal function of numerous enzymes that are involved in mitochondrial energy metabolism (Wikipedia). Cardiolipin biosynthesis occurs mainly in the mitochondria, but there also exists an alternative synthesis route for CDP-diacylglycerol that takes place in the endoplasmic reticulum. This second route may supplement this pathway. All membrane-localized enzymes are coloured dark green in the image. First, dihydroxyacetone phosphate (or glycerone phosphate) from glycolysis is used by the cytosolic enzyme glycerol-3-phosphate dehydrogenase [NAD(+)] to synthesize sn-glycerol 3-phosphate. Second, the mitochondrial outer membrane enzyme glycerol-3-phosphate acyltransferase esterifies an acyl-group to the sn-1 position of sn-glycerol 3-phosphate to form 1-acyl-sn-glycerol 3-phosphate (lysophosphatidic acid or LPA). Third, the enzyme 1-acyl-sn-glycerol-3-phosphate acyltransferase converts LPA into phosphatidic acid (PA or 1,2-diacyl-sn-glycerol 3-phosphate) by esterifying an acyl-group to the sn-2 position of the glycerol backbone. PA is then transferred to the inner mitochondrial membrane to continue cardiolipin synthesis. Fourth, magnesium-dependent phosphatidate cytidylyltransferase catalyzes the conversion of PA into CDP-diacylglycerol. Fifth, CDP-diacylglycerol--glycerol-3-phosphate 3-phosphatidyltransferase synthesizes phosphatidylglycerophosphate (PGP). Sixth, phosphatidylglycerophosphatase and protein-tyrosine phosphatase dephosphorylates PGP to form phosphatidylglycerol (PG). Last, cardiolipin synthase catalyzes the synthesis of cardiolipin by transferring a phosphatidyl group from a second CDP-diacylglycerol to PG. It requires a divalent metal cation cofactor.

Reactions among these elements
1. Dihydroxyacetone phosphate + NADH => Glycerol 3-phosphate + NAD; enzyme: Glycerol-3-phosphate dehydrogenase [NAD(+)], cytoplasmic (GPD1)
2. Oleoyl-CoA + Glycerol 3-phosphate => Coenzyme A + LysoPA(18:1(9Z)/0:0); enzyme: Glycerol-3-phosphate acyltransferase (GPAM), glycerol-3-phosphate acyltransferase
3. LysoPA(18:1(9Z)/0:0) + Oleoyl-CoA => PA(18:1(9Z)/18:1(9Z)) + Coenzyme A; enzyme: 1-Acyl-sn-glycerol-3-phosphate acyltransferase epsilon (AGPAT5)
4. Cytidine triphosphate + PA(18:1(9Z)/18:1(9Z)) => Pyrophosphate + CDP-DG(18:1(9Z)/18:1(9Z)); enzyme: Phosphatidate cytidylyltransferase 2 (CDS2)
5. CDP-DG(18:1(9Z)/18:1(9Z)) + Glycerol 3-phosphate => PGP(18:1(9Z)/18:1(9Z)) + Cytidine monophosphate; enzyme: CDP-diacylglycerol--glycerol-3-phosphate 3-phosphatidyltransferase, mitochondrial (PGS1)

Proteins
Glycerol-3-phosphate dehydrogenase [NAD(+)], cytoplasmic (GPD1, P21695); 1-Acyl-sn-glycerol-3-phosphate acyltransferase epsilon (AGPAT5, Q9NUQ2); Phosphatidate cytidylyltransferase 2 (CDS2, O95674); CDP-diacylglycerol--glycerol-3-phosphate 3-phosphatidyltransferase, mitochondrial (PGS1, Q32NB8); Phosphatidylglycerophosphatase and protein-tyrosine phosphatase 1 (PTPMT1, Q8WUK0); Cardiolipin synthase (CRLS1, Q9UJA2); Glycerol-3-phosphate acyltransferase

Genes in the diagram
GPAM

Metabolites
CDP-DG(18:1(9Z)/18:1(9Z)); Coenzyme A; Cytidine monophosphate; Cytidine triphosphate; Dihydroxyacetone phosphate; Glycerol 3-phosphate; Hydrogen Ion; LysoPA(18:1(9Z)/0:0); NAD; NADH; Oleoyl-CoA; PA(18:1(9Z)/18:1(9Z)); PG(16:0/16:0); PGP(18:1(9Z)/18:1(9Z)); Phosphate; Pyrophosphate; Water

References
PMID 16678169, PMID 21173190, PMID 22409430, PMID 16460752, PMID 24549054, PMID 7772607, PMID 14702039, PMID 17974005